Metabolic pathways - Harmonia axyridis (harlequin ladybird) (part 5 of 8)
KEGG pathway haxr01100
Organism: Harmonia axyridis (harlequin ladybird) (Eukaryotes > Animals > Insects > Coleoptera)
Genes are placed on KEGG's reference pathway by orthology. The organism may not use every step.
Only part of this genome's gene assignments is listed here.

## Further reactions
  Acetaldehyde <=> Acetate. Acetaldehyde + NADP+ + H2O <=> Acetate + NADPH + H+ (R00711, EC 1.2.1.5). Catalysed by aldehyde dehydrogenase (NAD(P)+): 123682975.
  Acetyl phosphate <=> Acetate. Acetyl phosphate + H2O <=> Acetate + Orthophosphate (R00317, EC 3.6.1.7). Catalysed by acylphosphatase: 123680244.
  Pyruvate <=> Acetyl-CoA. Pyruvate + CoA + NAD+ <=> Acetyl-CoA + CO2 + NADH + H+ (R00209, EC 1.2.1.104). Catalysed by pyruvate dehydrogenase E1 component subunit beta: Pdhb (123676310); dihydrolipoyl dehydrogenase: 123680092; pyruvate dehydrogenase E2 component (dihydrolipoyllysine-residue acetyltransferase): muc (123682142).
  Pyruvate <=> L-Cysteine. L-Cysteine + H2O <=> Hydrogen sulfide + Pyruvate + Ammonia (R00782, EC 4.4.1.13). Catalysed by kynurenine---oxoglutarate transaminase / cysteine-S-conjugate beta-lyase / glutamine---phenylpyruvate transaminase: 123672105, 123673491, 123679898.
  L-Cystine <=> Thiocysteine. L-Cystine + H2O <=> Pyruvate + Ammonia + Thiocysteine (R02408, EC 4.4.1.13). Catalysed by kynurenine---oxoglutarate transaminase / cysteine-S-conjugate beta-lyase / glutamine---phenylpyruvate transaminase: 123672105, 123673491, 123679898.
  L-Cysteate <=> 3-Sulfopyruvate. L-Cysteate + 2-Oxoglutarate <=> 3-Sulfopyruvate + L-Glutamate (R02433, EC 2.6.1.1). Catalysed by aspartate aminotransferase, cytoplasmic: Got1; aspartate aminotransferase, mitochondrial: Got2.
  3-Sulfinylpyruvate <=> 3-Sulfino-L-alanine. 3-Sulfino-L-alanine + 2-Oxoglutarate <=> 3-Sulfinylpyruvate + L-Glutamate (R02619, EC 2.6.1.1). Catalysed by aspartate aminotransferase, cytoplasmic: Got1; aspartate aminotransferase, mitochondrial: Got2.
  3-Sulfino-L-alanine <=> L-Cysteine. L-Cysteine + Oxygen <=> 3-Sulfino-L-alanine (R00893, EC 1.13.11.20). Catalysed by cysteine dioxygenase: 123677794.
  L-Cysteine + [Enzyme]-cysteine <=> [Enzyme]-S-sulfanylcysteine. [Enzyme]-cysteine + L-Cysteine <=> [Enzyme]-S-sulfanylcysteine + L-Alanine (R07460, EC 2.8.1.7). Catalysed by cysteine desulfurase: Nfs1 (123678401).
  Mercaptopyruvate <=> L-Cysteine. L-Cysteine + 2-Oxoglutarate <=> Mercaptopyruvate + Glutamate (R00896, EC 2.6.1.1). Catalysed by aspartate aminotransferase, cytoplasmic: Got1; aspartate aminotransferase, mitochondrial: Got2.
  2-Oxoglutarate <=> Succinyl-CoA. 2-Oxoglutarate + CoA + NAD+ <=> Succinyl-CoA + CO2 + NADH + H+ (R08549, EC 1.2.1.105). Catalysed by 2-oxoglutarate dehydrogenase E1 component: Nc73EF; dihydrolipoyl dehydrogenase: 123680092; 2-oxoglutarate dehydrogenase E2 component (dihydrolipoamide succinyltransferase): 123670702.
  D-Glutamate <=> D-Glutamine. D-Glutamine + H2O <=> D-Glutamate + Ammonia (R01579, EC 3.5.1.2). Catalysed by glutaminase: 123685806.
  Desmosterol <=> Cholesterol. Cholesterol + NADP+ <=> Desmosterol + H+ + NADPH (R01457, EC 1.3.1.72). Catalysed by Delta24-sterol reductase: 123683117.
  7-Dehydrodesmosterol <=> 7-Dehydrocholesterol. 7-Dehydrodesmosterol + NADPH + H+ <=> 7-Dehydrocholesterol + NADP+ (R07507, EC 1.3.1.72). Catalysed by Delta24-sterol reductase: 123683117.
  Lathosterol <=> 5alpha-Cholesta-7,24-dien-3beta-ol. Lathosterol + NADP+ <=> 5alpha-Cholesta-7,24-dien-3beta-ol + NADPH + H+ (R05703, EC 1.3.1.72). Catalysed by Delta24-sterol reductase: 123683117.
  2-Methylpropanoyl-CoA <=> 2-Methylprop-2-enoyl-CoA. 2-Methylpropanoyl-CoA + Acceptor <=> 2-Methylprop-2-enoyl-CoA + Reduced acceptor (R02661, EC 1.3.8.1, 1.3.8.5, 1.3.8.7). Catalysed by butyryl-CoA dehydrogenase: 123682986; acyl-CoA dehydrogenase: Mcad; short-chain 2-methylacyl-CoA dehydrogenase: 123674101.
  2-Methylprop-2-enoyl-CoA <=> (S)-3-Hydroxyisobutyryl-CoA. 2-Methylprop-2-enoyl-CoA + H2O <=> (S)-3-Hydroxyisobutyryl-CoA (R04224, EC 4.2.1.17). Catalysed by enoyl-CoA hydratase: Echs1; enoyl-CoA hydratase / long-chain 3-hydroxyacyl-CoA dehydrogenase: Mtpalpha.
  (S)-3-Hydroxyisobutyryl-CoA <=> (S)-3-Hydroxyisobutyrate. (S)-3-Hydroxyisobutyryl-CoA + H2O <=> CoA + (S)-3-Hydroxyisobutyrate (R05064, EC 3.1.2.4). Catalysed by 3-hydroxyisobutyryl-CoA hydrolase: 123671565.
  (S)-3-Hydroxyisobutyrate <=> (S)-Methylmalonate semialdehyde. (S)-3-Hydroxyisobutyrate + NAD+ <=> (S)-Methylmalonate semialdehyde + NADH + H+ (R05066, EC 1.1.1.31). Catalysed by 3-hydroxyisobutyrate/3-hydroxypropionate dehydrogenase: 123671505.
  (S)-Methylmalonate semialdehyde <=> Propanoyl-CoA. (S)-Methylmalonate semialdehyde + CoA + NAD+ <=> Propanoyl-CoA + CO2 + NADH + H+ (R00935, EC 1.2.1.27). Catalysed by malonate-semialdehyde dehydrogenase (acetylating) / methylmalonate-semialdehyde dehydrogenase: 123684035.
  (S)-Methylmalonate semialdehyde <=> Methylmalonate. (S)-Methylmalonate semialdehyde + NAD+ + H2O <=> Methylmalonate + NADH + H+ (R03869, EC 1.2.1.3). Catalysed by aldehyde dehydrogenase (NAD+): 123675514, 123681657, 123682976, 123687641; aldehyde dehydrogenase family 7 member A1: Aldh7A1.
  (S)-Methylmalonate semialdehyde <=> L-3-Aminoisobutanoate. L-3-Aminoisobutanoate + 2-Oxoglutarate <=> (S)-Methylmalonate semialdehyde + L-Glutamate (R04188, EC 2.6.1.22). Catalysed by 4-aminobutyrate aminotransferase / (S)-3-amino-2-methylpropionate transaminase: 123680017.
  2-Methylpropanoyl-CoA <=> [Dihydrolipoyllysine-residue (2-methylpropanoyl)transferase] S-(2-methylpropanoyl)dihydrolipoyllysine. 2-Methylpropanoyl-CoA + Enzyme N6-(dihydrolipoyl)lysine <=> CoA + [Dihydrolipoyllysine-residue (2-methylpropanoyl)transferase] S-(2-methylpropanoyl)dihydrolipoyllysine (R02662, EC 2.3.1.168). Catalysed by 2-oxoisovalerate dehydrogenase E2 component (dihydrolipoyl transacylase): Dbct.
  (9Z,12Z,15Z)-Octadecatrienoic acid <=> Phosphatidylcholine. Phosphatidylcholine + H2O <=> 1-Acyl-sn-glycero-3-phosphocholine + (9Z,12Z,15Z)-Octadecatrienoic acid (R07859, EC 3.1.1.4). Catalysed by phospholipase B1, membrane-associated: 123671152; calcium-independent phospholipase A2: iPLA2-VIA (123674055).
  Phosphatidylcholine <=> Phosphatidate. Phosphatidylcholine + H2O <=> Phosphatidate + Choline (R01310, EC 3.1.4.4). Catalysed by phospholipase D1/2: 123685396; phospholipase D3/4: 123672701.
  Phosphatidylcholine <=> Phosphatidylserine. Phosphatidylcholine + L-Serine <=> Phosphatidylserine + Choline (R07377). Catalysed by phosphatidylserine synthase 1: l(3)77CDf (123679322).
  Phenylpyruvate <=> 2-Hydroxy-3-phenylpropenoate (R01378, EC 5.3.2.1). Catalysed by phenylpyruvate tautomerase: 123676736.
  Phenylacetic acid <=> Phenylacetaldehyde. Phenylacetaldehyde + NAD+ + H2O <=> Phenylacetic acid + NADH + H+ (R02536, EC 1.2.1.5). Catalysed by aldehyde dehydrogenase (NAD(P)+): 123682975.
  Phenylacetic acid <=> Phenylacetaldehyde. Phenylacetaldehyde + NADP+ + H2O <=> Phenylacetic acid + NADPH + H+ (R02537, EC 1.2.1.5). Catalysed by aldehyde dehydrogenase (NAD(P)+): 123682975.
  L-Phenylalanine <=> Phenethylamine. L-Phenylalanine <=> Phenethylamine + CO2 (R00699, EC 4.1.1.28). Catalysed by aromatic-L-amino-acid/L-tryptophan decarboxylase: 123677411, 123679005.
  L-Phenylalanine <=> L-Tyrosine. Tetrahydrobiopterin + L-Phenylalanine + Oxygen <=> Dihydrobiopterin + L-Tyrosine + H2O (R01795, EC 1.14.16.1). Catalysed by phenylalanine-4-hydroxylase: 123682245.
  L-Tyrosine + 3,4-Dihydroxy-L-phenylalanine <=> Dopaquinone. 3,4-Dihydroxy-L-phenylalanine + L-Tyrosine + Oxygen <=> Dopaquinone + 3,4-Dihydroxy-L-phenylalanine + H2O (R02078, EC 1.14.18.1). Catalysed by tyrosinase: 123683330.
  3-(4-Hydroxyphenyl)pyruvate <=> 2-Hydroxy-3-(4-hydroxyphenyl)propenoate (R03342, EC 5.3.2.1). Catalysed by phenylpyruvate tautomerase: 123676736.
  4-Hydroxyphenylacetaldehyde <=> 4-Hydroxyphenylacetate. 4-Hydroxyphenylacetaldehyde + NAD+ + H2O <=> 4-Hydroxyphenylacetate + NADH + H+ (R02695, EC 1.2.1.5). Catalysed by aldehyde dehydrogenase (NAD(P)+): 123682975.
  4-Hydroxyphenylacetaldehyde <=> 4-Hydroxyphenylacetate. 4-Hydroxyphenylacetaldehyde + NADP+ + H2O <=> 4-Hydroxyphenylacetate + NADPH + H+ (R02697, EC 1.2.1.5). Catalysed by aldehyde dehydrogenase (NAD(P)+): 123682975.
  4-Coumaryl alcohol <=> p-Hydroxyphenyl lignin (R04007, EC 1.11.1.7). Catalysed by peroxiredoxin 6: 123672639.
  Coniferyl alcohol <=> Guaiacyl lignin (R02596, EC 1.11.1.7). Catalysed by peroxiredoxin 6: 123672639.
  Sinapyl alcohol <=> Syringyl lignin (R03919, EC 1.11.1.7). Catalysed by peroxiredoxin 6: 123672639.
  2,3-Bisphospho-D-glycerate <=> 2-Phospho-D-glycerate. 2,3-Bisphospho-D-glycerate + H2O <=> 2-Phospho-D-glycerate + Orthophosphate (R09532, EC 3.1.3.80). Catalysed by multiple inositol-polyphosphate phosphatase / 2,3-bisphosphoglycerate 3-phosphatase: 123682399.
  D-Ribulose 5-phosphate <=> D-Ribulose. ATP + D-Ribulose <=> ADP + D-Ribulose 5-phosphate (R01526, EC 2.7.1.47). Catalysed by D-ribulokinase: 123680535.
  GMP <=> GDP. GDP + H2O <=> GMP + Orthophosphate (R00328, EC 3.6.1.6). Catalysed by ectonucleoside triphosphate diphosphohydrolase 5/6: 123684322; soluble calcium-activated nucleotidase 1: 123682150.
  Guanosine 3'-diphosphate 5'-triphosphate <=> Guanosine 3',5'-bis(diphosphate). Guanosine 3'-diphosphate 5'-triphosphate + H2O <=> Guanosine 3',5'-bis(diphosphate) + Orthophosphate (R03409, EC 3.6.1.11). Catalysed by exopolyphosphatase: pn (123675730).
  Guanosine 3',5'-bis(diphosphate) <=> GDP. Guanosine 3',5'-bis(diphosphate) + H2O <=> GDP + Diphosphate (R00336, EC 3.1.7.2). Catalysed by guanosine-3',5'-bis(diphosphate) 3'-pyrophosphohydrolase: Mesh1 (123676081).
  GTP <=> 3',5'-Cyclic GMP. GTP <=> 3',5'-Cyclic GMP + Diphosphate (R00434, EC 4.6.1.1, 4.6.1.2). Catalysed by adenylate cyclase: 123673189; guanylate cyclase, other: 123680937, 123681312, Gyc88E (123684120), 123689064; adenylate cyclase 1: 123680275; adenylate cyclase 2: Adcy2 (123672494); adenylate cyclase 3: Ac3 (123677600); adenylate cyclase 5: 123678084; adenylate cyclase 8: 123679347; adenylate cyclase 9: Ac13E (123684580); guanylate cyclase soluble subunit alpha: Gycalpha99B (123685010); guanylate cyclase soluble subunit beta: Gycbeta100B (123685012); guanylate cyclase 2F: 123677788; atrial natriuretic peptide receptor 1: 123670571, 123685744.
  3',5'-Cyclic GMP <=> GMP. 3',5'-Cyclic GMP + H2O <=> GMP (R01234, EC 3.1.4.17, 3.1.4.35). Catalysed by dual 3',5'-cyclic-AMP and -GMP phosphodiesterase 11: 123682920; retinal rod rhodopsin-sensitive cGMP 3',5'-cyclic phosphodiesterase subunit delta: 123676378; high affinity cGMP-specific 3',5'-cyclic phosphodiesterase 9: 123678934; cGMP-specific 3',5'-cyclic phosphodiesterase, invertebrate: 123680304; cGMP-dependent 3',5'-cyclic phosphodiesterase: 123674476; cAMP and cAMP-inhibited cGMP 3',5'-cyclic phosphodiesterase 10: 123677137.
  Xanthosine 5'-phosphate <=> Xanthosine. Xanthosine 5'-phosphate + H2O <=> Xanthosine + Orthophosphate (R02719, EC 3.1.3.5). Catalysed by 5'-nucleotidase: 123679225; 5'-nucleotidase: 123682371.
  Xanthosine <=> Xanthine. Xanthosine + Orthophosphate <=> Xanthine + alpha-D-Ribose 1-phosphate (R02297, EC 2.4.2.1). Catalysed by purine-nucleoside phosphorylase: 123676118.
  Deoxyguanosine <=> dGMP. dGMP + H2O <=> Deoxyguanosine + Orthophosphate (R01968, EC 3.1.3.5, 3.1.3.89). Catalysed by 5'-nucleotidase: 123679225; 5'-deoxynucleotidase: 123676086; 5'-nucleotidase: 123682371.
  Deoxyguanosine <=> Guanine. Deoxyguanosine + Orthophosphate <=> Guanine + 2-Deoxy-D-ribose 1-phosphate (R01969, EC 2.4.2.1). Catalysed by purine-nucleoside phosphorylase: 123676118.
  Tetrahydrofolate <=> 10-Formyltetrahydrofolate. 10-Formyltetrahydrofolate + NADP+ + H2O <=> Tetrahydrofolate + CO2 + NADPH + H+ (R00941, EC 1.5.1.6). Catalysed by formyltetrahydrofolate dehydrogenase: 123676944.
  Folinic acid <=> 5,10-Methenyltetrahydrofolate. ATP + Folinic acid + H+ <=> ADP + Orthophosphate + 5,10-Methenyltetrahydrofolate (R02301, EC 6.3.3.2). Catalysed by 5-formyltetrahydrofolate cyclo-ligase: 123671741.
  Tetrahydrofolate <=> 10-Formyltetrahydrofolate. L-Methionyl-tRNA + 10-Formyltetrahydrofolate <=> Tetrahydrofolate + N-Formylmethionyl-tRNA (R03940, EC 2.1.2.9). Catalysed by methionyl-tRNA formyltransferase: 123674853.
  Tetrahydrofolate <=> 5,10-Methenyltetrahydrofolate. 5'-Phosphoribosylglycinamide + 5,10-Methenyltetrahydrofolate + H2O <=> 5'-Phosphoribosyl-N-formylglycinamide + Tetrahydrofolate (R04326, EC 2.1.2.2). Catalysed by phosphoribosylamine--glycine ligase / phosphoribosylglycinamide formyltransferase / phosphoribosylformylglycinamidine cyclo-ligase: Gart.
  Methanethiol <=> Hydrogen sulfide. Methanethiol + Oxygen + H2O <=> Hydrogen sulfide + Formaldehyde + Hydrogen peroxide (R01851, EC 1.8.3.4). Catalysed by methanethiol oxidase: 123672503.
  AMP <=> Adenosine. ATP + Adenosine <=> ADP + AMP (R00185, EC 2.7.1.20). Catalysed by adenosine kinase: 123683158.
  Adenosine <=> Adenine. Adenosine + Orthophosphate <=> Adenine + alpha-D-Ribose 1-phosphate (R01561, EC 2.4.2.1). Catalysed by purine-nucleoside phosphorylase: 123676118.
  AMP <=> Adenine. AMP + Diphosphate <=> Adenine + 5-Phospho-alpha-D-ribose 1-diphosphate (R00190, EC 2.4.2.7). Catalysed by adenine phosphoribosyltransferase: 123681250.
  P1,P4-Bis(5'-adenosyl)tetraphosphate <=> ATP. P1,P4-Bis(5'-adenosyl)tetraphosphate + H2O <=> ATP + AMP (R00184, EC 3.6.1.17). Catalysed by bis(5'-nucleosidyl)-tetraphosphatase: Apf (123674009).
  ATP <=> 3',5'-Cyclic AMP. ATP <=> 3',5'-Cyclic AMP + Diphosphate (R00089, EC 4.6.1.1). Catalysed by adenylate cyclase: 123673189; adenylate cyclase 1: 123680275; adenylate cyclase 2: Adcy2; adenylate cyclase 3: Ac3; adenylate cyclase 5: 123678084; adenylate cyclase 8: 123679347; adenylate cyclase 9: Ac13E.
  3',5'-Cyclic AMP <=> AMP. 3',5'-Cyclic AMP + H2O <=> AMP (R00191, EC 3.1.4.17, 3.1.4.53). Catalysed by cAMP-specific phosphodiesterase 4: 123673705; dual 3',5'-cyclic-AMP and -GMP phosphodiesterase 11: 123682920; cGMP-dependent 3',5'-cyclic phosphodiesterase: 123674476; high affinity cAMP-specific and IBMX-insensitive 3',5'-cyclic phosphodiesterase 8: 123686640; cAMP and cAMP-inhibited cGMP 3',5'-cyclic phosphodiesterase 10: 123677137.
  dADP <=> dAMP. ATP + dAMP <=> ADP + dADP (R01547, EC 2.7.4.3). Catalysed by adenylate kinase: Ak6; adenylate/nucleoside-diphosphate kinase: 123679913.
  dAMP <=> Deoxyadenosine. dAMP + H2O <=> Deoxyadenosine + Orthophosphate (R02088, EC 3.1.3.5, 3.1.3.89). Catalysed by 5'-nucleotidase: 123679225; 5'-deoxynucleotidase: 123676086; 5'-nucleotidase: 123682371.
  Deoxyadenosine <=> Deoxyinosine. Deoxyadenosine + H2O <=> Deoxyinosine + Ammonia (R02556, EC 3.5.4.4). Catalysed by adenosine deaminase CECR1: 123677520.
  Deoxyadenosine <=> Adenine. Deoxyadenosine + Orthophosphate <=> Adenine + 2-Deoxy-D-ribose 1-phosphate (R02557, EC 2.4.2.1). Catalysed by purine-nucleoside phosphorylase: 123676118.
  Hydrogen sulfide <=> S-Sulfanylglutathione. Hydrogen sulfide + Glutathione + Quinone <=> S-Sulfanylglutathione + Hydroquinone (R11929, EC 1.8.5.8). Catalysed by eukaryotic sulfide quinone oxidoreductase: Sqor (123683994).
  S-Sulfanylglutathione <=> Sulfite. S-Sulfanylglutathione + Oxygen + H2O <=> Glutathione + Sulfite (R08678, EC 1.13.11.18). Catalysed by sulfur dioxygenase: 123676631.
  Cob(I)yrinate a,c diamide <=> Adenosyl cobyrinate a,c diamide. Cob(I)yrinate a,c diamide + ATP <=> Adenosyl cobyrinate a,c diamide + Triphosphate (R05220, EC 2.5.1.17). Catalysed by cob(I)alamin adenosyltransferase: 123680185.
  1-(5'-Phosphoribosyl)-5-amino-4-imidazolecarboxamide <=> 5-Amino-4-imidazolecarboxyamide. 1-(5'-Phosphoribosyl)-5-amino-4-imidazolecarboxamide + Diphosphate <=> 5-Amino-4-imidazolecarboxyamide + 5-Phospho-alpha-D-ribose 1-diphosphate (R04378, EC 2.4.2.7). Catalysed by adenine phosphoribosyltransferase: 123681250.
  Hypoxanthine <=> Deoxyinosine. Deoxyinosine + Orthophosphate <=> Hypoxanthine + 2-Deoxy-D-ribose 1-phosphate (R02748, EC 2.4.2.1). Catalysed by purine-nucleoside phosphorylase: 123676118.
  IMP <=> GMP. IMP + Ammonia + NADP+ <=> GMP + NADPH + H+ (R01134, EC 1.7.1.7). Catalysed by GMP reductase: 123679807.
  Dimethylallyl diphosphate <=> tRNA containing 6-isopentenyladenosine. Dimethylallyl diphosphate + tRNA adenine <=> Diphosphate + tRNA containing 6-isopentenyladenosine (R01122, EC 2.5.1.75). Catalysed by tRNA dimethylallyltransferase: 123682934.
  3-Methyl-2-oxobutanoic acid <=> [Dihydrolipoyllysine-residue (2-methylpropanoyl)transferase] S-(2-methylpropanoyl)dihydrolipoyllysine. 3-Methyl-2-oxobutanoic acid + Enzyme N6-(lipoyl)lysine <=> [Dihydrolipoyllysine-residue (2-methylpropanoyl)transferase] S-(2-methylpropanoyl)dihydrolipoyllysine + CO2 (R01701, EC 1.2.4.4). Catalysed by 2-oxoisovalerate dehydrogenase E1 component subunit alpha: BckdhA; 2-oxoisovalerate dehydrogenase E1 component subunit beta: BckdhB.
  2-Oxobutanoate <=> 2-(alpha-Hydroxypropyl)thiamine diphosphate. 2-Oxobutanoate + Thiamin diphosphate <=> 2-(alpha-Hydroxypropyl)thiamine diphosphate + CO2 (R10996, EC 1.2.4.4). Catalysed by 2-oxoisovalerate dehydrogenase E1 component subunit alpha: BckdhA; 2-oxoisovalerate dehydrogenase E1 component subunit beta: BckdhB.
  2-(alpha-Hydroxypropyl)thiamine diphosphate <=> Enzyme N6-(S-propyldihydrolipoyl)lysine. 2-(alpha-Hydroxypropyl)thiamine diphosphate + Enzyme N6-(lipoyl)lysine <=> Enzyme N6-(S-propyldihydrolipoyl)lysine + Thiamin diphosphate (R10997, EC 1.2.4.4). Catalysed by 2-oxoisovalerate dehydrogenase E1 component subunit alpha: BckdhA; 2-oxoisovalerate dehydrogenase E1 component subunit beta: BckdhB.
  (S)-3-Methyl-2-oxopentanoic acid <=> [Dihydrolipoyllysine-residue (2-methylpropanoyl)transferase] S-(2-methylbutanoyl)dihydrolipoyllysine. (S)-3-Methyl-2-oxopentanoic acid + Enzyme N6-(lipoyl)lysine <=> [Dihydrolipoyllysine-residue (2-methylpropanoyl)transferase] S-(2-methylbutanoyl)dihydrolipoyllysine + CO2 (R04225, EC 1.2.4.4). Catalysed by 2-oxoisovalerate dehydrogenase E1 component subunit alpha: BckdhA; 2-oxoisovalerate dehydrogenase E1 component subunit beta: BckdhB.
  (S)-2-Methylbutanoyl-CoA <=> [Dihydrolipoyllysine-residue (2-methylpropanoyl)transferase] S-(2-methylbutanoyl)dihydrolipoyllysine. (S)-2-Methylbutanoyl-CoA + Enzyme N6-(dihydrolipoyl)lysine <=> CoA + [Dihydrolipoyllysine-residue (2-methylpropanoyl)transferase] S-(2-methylbutanoyl)dihydrolipoyllysine (R03174, EC 2.3.1.168). Catalysed by 2-oxoisovalerate dehydrogenase E2 component (dihydrolipoyl transacylase): Dbct.
  D-Fructose <=> D-Fructose 6-phosphate. ATP + D-Fructose <=> ADP + D-Fructose 6-phosphate (R00760, EC 2.7.1.1). Catalysed by hexokinase: 123673106, 123675913, 123676042.
  D-Fructose 1-phosphate <=> Glycerone phosphate. D-Fructose 1-phosphate <=> Glycerone phosphate + D-Glyceraldehyde (R02568, EC 4.1.2.13). Catalysed by fructose-bisphosphate aldolase, class I: 123674861.
  alpha-D-Glucose <=> beta-D-Glucose (R01602, EC 5.1.3.3). Catalysed by aldose 1-epimerase: 123684189, 123685435.
  beta-D-Glucose <=> beta-D-Glucose 6-phosphate. ATP + beta-D-Glucose <=> ADP + beta-D-Glucose 6-phosphate (R01600, EC 2.7.1.1). Catalysed by hexokinase: 123673106, 123675913, 123676042.
  CMP <=> Cytidine. CMP + H2O <=> Cytidine + Orthophosphate (R00511, EC 3.1.3.5). Catalysed by 5'-nucleotidase: 123679225; 5'-nucleotidase: 123682371.
  Cytidine <=> Uridine. Cytidine + H2O <=> Uridine + Ammonia (R01878, EC 3.5.4.5). Catalysed by cytidine deaminase: 123681596.
  Malonate <=> Malonyl-CoA. ATP + Malonate + CoA <=> AMP + Diphosphate + Malonyl-CoA (R12300, EC 6.2.1.76, 6.2.1.-). Catalysed by malonyl-CoA/methylmalonyl-CoA synthetase: Acsf3.
  Uracil <=> Pseudouridine 5'-phosphate. Uracil + D-Ribose 5-phosphate <=> Pseudouridine 5'-phosphate + H2O (R01055, EC 4.2.1.70). Catalysed by pseudouridylate synthase / pseudouridine kinase: 123677858.
  CMP <=> Cytidine. ATP + Cytidine <=> ADP + CMP (R00513, EC 2.7.1.48). Catalysed by uridine kinase: l(2)k01209 (123672965), 123676185, 123676205.
  CMP <=> Cytidine. UTP + Cytidine <=> UDP + CMP (R00516). Catalysed by uridine kinase: l(2)k01209, 123676185, 123676205.
  CMP <=> Cytidine. GTP + Cytidine <=> GDP + CMP (R00517, EC 2.7.1.48). Catalysed by uridine kinase: l(2)k01209, 123676185, 123676205.
  CMP <=> Cytidine. dATP + Cytidine <=> dADP + CMP (R01548). Catalysed by uridine kinase: l(2)k01209, 123676185, 123676205.
  CMP <=> Cytidine. dGTP + Cytidine <=> dGDP + CMP (R02091). Catalysed by uridine kinase: l(2)k01209, 123676185, 123676205.
  CMP <=> Cytidine. dCTP + Cytidine <=> dCDP + CMP (R02371). Catalysed by uridine kinase: l(2)k01209, 123676185, 123676205.
  CMP <=> Cytidine. dUTP + Cytidine <=> dUDP + CMP (R02372). Catalysed by uridine kinase: l(2)k01209, 123676185, 123676205.
  CDP <=> CMP. ATP + CMP <=> ADP + CDP (R00512, EC 2.7.4.14). Catalysed by UMP-CMP kinase: 123684038, Dak1.
  dUDP <=> dUMP. ATP + dUMP <=> ADP + dUDP (R02098, EC 2.7.4.9). Catalysed by dTMP kinase: 123682046.
  dUMP <=> dCMP. dCMP + H2O <=> dUMP + Ammonia (R01663, EC 3.5.4.12). Catalysed by dCMP deaminase: 123685083.
  L-Serine <=> L-Cysteine. L-Serine + Hydrogen sulfide <=> L-Cysteine + H2O (R00891, EC 4.2.1.22). Catalysed by cystathionine beta-synthase: 123685347.
  L-Serine <=> 5,10-Methylenetetrahydromethanopterin. L-Serine + 5,6,7,8-Tetrahydromethanopterin <=> 5,10-Methylenetetrahydromethanopterin + Glycine + H2O (R09099, EC 2.1.2.1). Catalysed by glycine hydroxymethyltransferase: Shmt.
  Chitin <=> N-Acetyl-D-glucosamine. Chitin + H2O <=> N-Acetyl-D-glucosamine + Chitin (R01206, EC 3.2.1.14). Catalysed by chitinase: 123678324, Cht10 (123681326).
  Chitin <=> Chitobiose. Chitin + H2O <=> Chitobiose + Chitin (R02334, EC 3.2.1.14). Catalysed by chitinase: 123678324, Cht10.
  Chitobiose <=> N-Acetyl-D-glucosamine. Chitobiose + H2O <=> 2 N-Acetyl-D-glucosamine (R00022, EC 3.2.1.52). Catalysed by hexosaminidase: Hexo1.
  Uroporphyrinogen I <=> Coproporphyrinogen I. Uroporphyrinogen I <=> Coproporphyrinogen I + 4 CO2 (R04972, EC 4.1.1.37). Catalysed by uroporphyrinogen decarboxylase: 123671303.
  Heme <=> Cytochrome c. Cytochrome c <=> Apocytochrome c + Heme (R02480, EC 4.4.1.17). Catalysed by cytochrome c heme-lyase: Cchl (123681139).
  Heme <=> Heme O. Heme + H2O + trans,trans-Farnesyl diphosphate <=> Heme O + Diphosphate (R07411, EC 2.5.1.141). Catalysed by heme o synthase: Cox10 (123679871).
  Heme O <=> Heme A. Heme O + H2O + 2 Acceptor <=> Heme A + 2 Reduced acceptor (R07412, EC 1.17.99.9). Catalysed by heme a synthase: 123676788.
  alpha-D-Ribose 1-phosphate <=> D-Ribose 5-phosphate (R01057, EC 5.4.2.2, 5.4.2.7). Catalysed by phosphoglucomutase: Pgm1; phosphoglucomutase / phosphopentomutase: 123679712.
  UMP <=> Uridine. UMP + H2O <=> Uridine + Orthophosphate (R00963, EC 3.1.3.5). Catalysed by 5'-nucleotidase: 123679225; 5'-nucleotidase: 123682371.
  UMP <=> Uridine. UTP + Uridine <=> UDP + UMP (R00967). Catalysed by uridine kinase: l(2)k01209, 123676185, 123676205.
  UMP <=> Uridine. GTP + Uridine <=> GDP + UMP (R00968, EC 2.7.1.48). Catalysed by uridine kinase: l(2)k01209, 123676185, 123676205.
  UMP <=> Uridine. ITP + Uridine <=> IDP + UMP (R00970). Catalysed by uridine kinase: l(2)k01209, 123676185, 123676205.
  UMP <=> Uridine. dGTP + Uridine <=> dGDP + UMP (R01880). Catalysed by uridine kinase: l(2)k01209, 123676185, 123676205.
  UMP <=> Uridine. dTTP + Uridine <=> dTDP + UMP (R02097). Catalysed by uridine kinase: l(2)k01209, 123676185, 123676205.
  UMP <=> Uridine. dCTP + Uridine <=> dCDP + UMP (R02327). Catalysed by uridine kinase: l(2)k01209, 123676185, 123676205.
  UMP <=> Uridine. dUTP + Uridine <=> dUDP + UMP (R02332). Catalysed by uridine kinase: l(2)k01209, 123676185, 123676205.
  Riboflavin <=> FMN. FMN + H2O <=> Riboflavin + Orthophosphate (R00548, EC 3.1.3.2). Catalysed by low molecular weight phosphotyrosine protein phosphatase: 123676577; lysosomal acid phosphatase: 123675024, 123680966.
  1-Phosphatidyl-D-myo-inositol <=> Inositol 1-phosphate. 1-Phosphatidyl-D-myo-inositol + H2O <=> Inositol 1-phosphate + 1,2-Diacyl-sn-glycerol (R03332, EC 3.1.4.11). Catalysed by phosphatidylinositol phospholipase C, gamma-1: sl; phosphatidylinositol phospholipase C, beta: Plc21C; phosphatidylinositol phospholipase C, epsilon: 123671009.
  Inositol 1-phosphate <=> myo-Inositol. Inositol 1-phosphate + H2O <=> myo-Inositol + Orthophosphate (R01185, EC 3.1.3.25). Catalysed by myo-inositol-1(or 4)-monophosphatase: 123674104.
  myo-Inositol + CDP-diacylglycerol <=> 1-Phosphatidyl-D-myo-inositol. CDP-diacylglycerol + myo-Inositol <=> CMP + 1-Phosphatidyl-D-myo-inositol (R01802, EC 2.7.8.11). Catalysed by CDP-diacylglycerol--inositol 3-phosphatidyltransferase: 123676561.
  1-Phosphatidyl-D-myo-inositol <=> 1-Phosphatidyl-1D-myo-inositol 3-phosphate. ATP + 1-Phosphatidyl-D-myo-inositol <=> ADP + 1-Phosphatidyl-1D-myo-inositol 3-phosphate (R03362, EC 2.7.1.137, 2.7.1.154). Catalysed by phosphatidylinositol 3-kinase: Pi3K59F (123687673); phosphatidylinositol-4-phosphate 3-kinase: Pi3K68D (123671159).
  1-Phosphatidyl-D-myo-inositol <=> 1-Phosphatidyl-1D-myo-inositol 3-phosphate. 1-Phosphatidyl-1D-myo-inositol 3-phosphate + H2O <=> 1-Phosphatidyl-D-myo-inositol + Orthophosphate (R03363, EC 3.1.3.67). Catalysed by phosphatidylinositol-3,4,5-trisphosphate 3-phosphatase and dual-specificity protein phosphatase PTEN: Pten (123683234).
  1-Phosphatidyl-D-myo-inositol <=> 1-Phosphatidyl-1D-myo-inositol 4-phosphate. 1-Phosphatidyl-1D-myo-inositol 4-phosphate + H2O <=> 1-Phosphatidyl-D-myo-inositol + Orthophosphate (R11680, EC 3.1.3.-). Catalysed by phosphatidylinositol 4-phosphatase: 123671220; phosphatidylinositol 4-phosphatase: sp3 (123680692).
  1-Phosphatidyl-1D-myo-inositol 4-phosphate <=> 1-Phosphatidyl-D-myo-inositol 4,5-bisphosphate. 1-Phosphatidyl-D-myo-inositol 4,5-bisphosphate + H2O <=> 1-Phosphatidyl-1D-myo-inositol 4-phosphate + Orthophosphate (R04404, EC 3.1.3.36). Catalysed by inositol polyphosphate 5-phosphatase INPP5B/F: Ocrl (123680277); inositol polyphosphate 5-phosphatase INPP5E: 123682333; synaptojanin: 123678184.
  1-Phosphatidyl-1D-myo-inositol 4-phosphate <=> 1-Phosphatidyl-1D-myo-inositol 3,4-bisphosphate. ATP + 1-Phosphatidyl-1D-myo-inositol 4-phosphate <=> ADP + 1-Phosphatidyl-1D-myo-inositol 3,4-bisphosphate (R05795, EC 2.7.1.154). Catalysed by phosphatidylinositol-4-phosphate 3-kinase: Pi3K68D.
  (GlcN)1 (Ino(acyl)-P)1 (Man)4 (EtN)1 (P)1 <=> (GlcN)1 (Ino(acyl)-P)1 (Man)4 (EtN)2 (P)2. Phosphatidylethanolamine + G00140 <=> 1,2-Diacyl-sn-glycerol + G00141 (R05923, EC 2.7.-.-). Catalysed by GPI ethanolamine phosphate transferase 3 subunit O: PIG-O.
  (GlcN)1 (Ino(acyl)-P)1 (Man)4 (EtN)2 (P)2 <=> (GlcN)1 (Ino(acyl)-P)1 (Man)4 (EtN)3 (P)3. Phosphatidylethanolamine + G00141 <=> 1,2-Diacyl-sn-glycerol + G00151 (R05924, EC 2.7.-.-). Catalysed by ethanolamine phosphate transferase 2 subunit G: PIG-G.
  2-Polyprenyl-6-methoxyphenol <=> 2-Polyprenyl-6-methoxy-1,4-benzoquinone. 2-Polyprenyl-6-methoxyphenol + Oxygen <=> 2-Polyprenyl-6-methoxy-1,4-benzoquinone + H2O (R08773, EC 1.14.13.-). Catalysed by 4-hydroxy-3-polyprenylbenzoate 5-hydroxylase / 2-methoxy-6-polyprenylphenol 4-hydroxylase: Coq6.
  2-Polyprenyl-6-methoxy-1,4-benzoquinone <=> 2-Polyprenyl-3-methyl-6-methoxy-1,4-benzoquinone. 2-Polyprenyl-6-methoxy-1,4-benzoquinone + S-Adenosyl-L-methionine <=> 2-Polyprenyl-3-methyl-6-methoxy-1,4-benzoquinone + S-Adenosyl-L-homocysteine (R08774). Catalysed by 2-methoxy-6-polyprenyl-1,4-benzoquinol methylase: Coq5.
  L-Homocysteine <=> L-Methionine. S-Methyl-L-methionine + L-Homocysteine <=> 2 L-Methionine (R11063, EC 2.1.1.10). Catalysed by homocysteine S-methyltransferase: 123679337.
  alpha,alpha-Trehalose <=> D-Glucose. alpha,alpha-Trehalose + H2O <=> 2 D-Glucose (R00010, EC 3.2.1.28). Catalysed by alpha,alpha-trehalase: 123682271, 123682329.
  UDP-glucose <=> alpha,alpha'-Trehalose 6-phosphate. UDP-glucose + alpha-D-Glucose 6-phosphate <=> UDP + alpha,alpha'-Trehalose 6-phosphate (R02737, EC 2.4.1.15). Catalysed by trehalose 6-phosphate synthase/phosphatase: Tps1 (123684930).
  alpha,alpha'-Trehalose 6-phosphate <=> alpha,alpha-Trehalose. alpha,alpha'-Trehalose 6-phosphate + H2O <=> alpha,alpha-Trehalose + Orthophosphate (R02778, EC 3.1.3.12). Catalysed by trehalose 6-phosphate synthase/phosphatase: Tps1.
  UDP-glucuronate <=> D-Glucuronate. UDP-glucuronate + H2O <=> UDP + D-Glucuronate (R08615, EC 2.4.1.17). Catalysed by glucuronosyltransferase: 123672869, 123677689, 123681002, 123685096, 123685439, 123688789.
  D-Glucuronolactone <=> D-Glucarate. D-Glucuronolactone + NAD+ + 2 H2O <=> D-Glucarate + NADH + H+ (R02957, EC 1.2.1.3). Catalysed by aldehyde dehydrogenase (NAD+): 123675514, 123681657, 123682976, 123687641; aldehyde dehydrogenase family 7 member A1: Aldh7A1.
  L-Arabitol <=> L-Arabinose. L-Arabitol + NAD+ <=> L-Arabinose + NADH + H+ (R01758, EC 1.1.1.21). Catalysed by aldehyde reductase: 123675816.
  L-Arabitol <=> L-Arabinose. L-Arabitol + NADP+ <=> L-Arabinose + NADPH + H+ (R01759, EC 1.1.1.21). Catalysed by aldehyde reductase: 123675816.
  (GlcNAc)3 (Man)3 (Asn)1 <=> (GlcNAc)3 (LFuc)1 (Man)3 (Asn)1. GDP-L-fucose + G00014 <=> GDP + G10770 (R09319, EC 2.4.1.68). Catalysed by glycoprotein 6-alpha-L-fucosyltransferase: FucT6.
  (Gal)1 (GlcNAc)3 (LFuc)1 (Man)3 (Asn)1 <=> (Gal)1 (GlcNAc)2 (LFuc)1 (Man)3 (Asn)1. G13057 + H2O <=> N-Acetyl-D-glucosamine + G13058 (R09323, EC 3.2.1.52). Catalysed by hexosaminidase: 123683300.
  (GlcNAc)3 (LFuc)1 (Man)3 (Asn)1 <=> (GlcNAc)3 (LFuc)2 (Man)3. GDP-L-fucose + G10770 <=> GDP + G05477 (R11318, EC 2.4.1.214). Catalysed by glycoprotein 3-alpha-L-fucosyltransferase: FucTA (123678536).
  (GlcNAc)4 (Man)3 (Xyl)1 (Asn)1 <=> (GlcNAc)4 (LFuc)1 (Man)3 (Xyl)1 (Asn)1. GDP-L-fucose + G00179 <=> GDP + G13056 (R09318, EC 2.4.1.214). Catalysed by glycoprotein 3-alpha-L-fucosyltransferase: FucTA.
  Indole-3-acetaldehyde <=> Indole-3-acetate. Indole-3-acetaldehyde + NAD+ + H2O <=> Indole-3-acetate + NADH + H+ (R02678, EC 1.2.1.3). Catalysed by aldehyde dehydrogenase (NAD+): 123675514, 123681657, 123682976, 123687641; aldehyde dehydrogenase family 7 member A1: Aldh7A1.
  3,4-Dihydroxyphenylacetaldehyde <=> 3,4-Dihydroxyphenylacetate. 3,4-Dihydroxyphenylacetaldehyde + NAD+ + H2O <=> 3,4-Dihydroxyphenylacetate + NADH + H+ (R03300, EC 1.2.1.5). Catalysed by aldehyde dehydrogenase (NAD(P)+): 123682975.
  3,4-Dihydroxyphenylacetaldehyde <=> 3,4-Dihydroxyphenylacetate. 3,4-Dihydroxyphenylacetaldehyde + NADP+ + H2O <=> 3,4-Dihydroxyphenylacetate + NADPH + H+ (R03302, EC 1.2.1.5). Catalysed by aldehyde dehydrogenase (NAD(P)+): 123682975.
  Formylanthranilate <=> Anthranilate. Formylanthranilate + H2O <=> Formate + Anthranilate (R00988, EC 3.5.1.9). Catalysed by arylformamidase: 123688995.
  L-Kynurenine <=> 4-(2-Aminophenyl)-2,4-dioxobutanoate. L-Kynurenine + 2-Oxoglutarate <=> 4-(2-Aminophenyl)-2,4-dioxobutanoate + L-Glutamate (R01956, EC 2.6.1.7). Catalysed by kynurenine---oxoglutarate transaminase / cysteine-S-conjugate beta-lyase / glutamine---phenylpyruvate transaminase: 123672105, 123673491, 123679898; kynurenine/2-aminoadipate aminotransferase: 123688705.
  3-Hydroxyanthranilate <=> Cinnavalininate. 2 3-Hydroxyanthranilate + 4 Oxygen <=> Cinnavalininate + 2 Superoxide + 2 Hydrogen peroxide + 2 H+ (R02670, EC 1.11.1.6). Catalysed by catalase: Cat.
  Nicotinate D-ribonucleotide <=> Nicotinate. Nicotinate D-ribonucleotide + Diphosphate + ADP + Orthophosphate <=> Nicotinate + 5-Phospho-alpha-D-ribose 1-diphosphate + ATP + H2O + H+ (R01724, EC 6.3.4.21). Catalysed by nicotinate phosphoribosyltransferase: 123674496.
  Nicotinate D-ribonucleotide <=> Nicotinate D-ribonucleoside. Nicotinate D-ribonucleotide + H2O <=> Nicotinate D-ribonucleoside + Orthophosphate (R03346, EC 3.1.3.5). Catalysed by 5'-nucleotidase: 123679225; 5'-nucleotidase: 123682371.
  Nicotinate D-ribonucleoside <=> Nicotinate. Nicotinate D-ribonucleoside + Orthophosphate <=> Nicotinate + alpha-D-Ribose 1-phosphate + H+ (R02295, EC 2.4.2.1). Catalysed by purine-nucleoside phosphorylase: 123676118.
  Nicotinate D-ribonucleotide <=> Nicotinate D-ribonucleoside. Nicotinate D-ribonucleotide + ADP <=> Nicotinate D-ribonucleoside + ATP (R03347, EC 2.7.1.173). Catalysed by nicotinamide/nicotinate riboside kinase: 123687415.
  NAD+ <=> Nicotinamide. NAD+ + H2O <=> Nicotinamide + ADP-ribose (R00102, EC 3.2.2.6). Catalysed by NAD(+) hydrolase SARM1: Sarm (123681357).
  NAD+ <=> Nicotinamide. NAD+ + Histone N6-acetyl-L-lysine + H2O <=> Nicotinamide + Histone-L-lysine + O-Acetyl-ADP-ribose + H+ (R10633, EC 2.3.1.286). Catalysed by NAD-dependent protein deacetylase sirtuin 2: 123671284; NAD-dependent protein deacetylase/lipoamidase sirtuin 4: Sirt4 (123674769); NAD-dependent protein deacetylase sirtuin 5: 123685637; NAD-dependent protein deacetylase sirtuin 6: 123673166; NAD-dependent protein deacetylase sirtuin 7: 123672570.
